One subsystem of Lactobacillus fermentum strain LAC FRN-92 (Tjmoutinho/Lactobacillus), a genome-scale metabolic model of Limosilactobacillus fermentum: 9 reactions and 8 genes.
The model file names no subsystems; reactions are grouped by the subsystem or pathway that their identifiers have in BiGG, VMH, KEGG or MetaCyc, so a group may be only a fragment of its pathway.

1. ATP:(R)-mevalonate 5-phosphotransferase, EC 2.7.1.36
   ATP + Mevalonic acid <-> ADP + H+ + 5-phosphomevalonate  (cytosol)
   Genes: 1613_._136_._peg_._713 or 1613_._136_._peg_._619

2. ATP:(R)-5-phosphomevalonate phosphotransferase, EC 2.7.4.2
   ATP + H+ + 5-phosphomevalonate <-> ADP + 5-diphosphomevalonate  (cytosol)
   Genes: 1613_._136_._peg_._711

3. ATP:(R)-5-diphosphomevalonate carboxy-lyase (adding ATP; isopentenyl-diphosphate-forming), EC 4.1.1.33
   ATP + 5-diphosphomevalonate -> ADP + Phosphate + CO2 + Isopentenyldiphosphate  (cytosol)
   Genes: 1613_._136_._peg_._712

4. Isopentenyl-diphosphate delta3-delta2-isomerase, EC 5.3.3.2
   Isopentenyldiphosphate <-> DMAPP  (cytosol)
   Genes: 1613_._136_._peg_._710

5. Dimethylallyl-diphosphate:isopentenyl-diphosphate, EC 2.5.1.1
   Isopentenyldiphosphate + DMAPP -> PPi + H+ + Geranyldiphosphate  (cytosol)
   Genes: 1613_._136_._peg_._416

6. Geranyl-diphosphate:isopentenyl-diphosphate geranyltrans-transferase, EC 2.5.1.10
   Isopentenyldiphosphate + Geranyldiphosphate -> PPi + H+ + Farnesyldiphosphate  (cytosol)
   Genes: 1613_._136_._peg_._416 or 1613_._136_._peg_._416

7. Undecaprenyl diphosphate synthase, EC 2.5.1.31
   8 Isopentenyldiphosphate + Farnesyldiphosphate <-> 8 PPi + 8 H+ + Bactoprenyl diphosphate  (cytosol)
   Genes: 1613_._136_._peg_._1191

8. (2E,6E)-farnesyl-diphosphate:isopentenyl-diphosphate farnesyltranstransferase (adding 3 isopentenyl units), EC 2.5.1.83
   3 Isopentenyldiphosphate + Farnesyldiphosphate -> 3 PPi + 3 H+ + all-trans-Hexaprenyl diphosphate  (cytosol)

9. (R)-Mevalonate:NAD+ oxidoreductase (CoA-acetylating), EC 1.1.1.88
   2 NAD + CoA + Mevalonic acid <-> 2 NADH + 2 H+ + HMG-CoA  (cytosol)
   Genes: 1613_._136_._peg_._1769

Subsystem: Terpenoid backbone biosynthesis